Lactobacillus acetotolerans strain UBA4829 (Tjmoutinho/Lactobacillus): Reactions with no subsystem (part 1 of 2)
Organism: Lactobacillus acetotolerans
203 reactions and 160 genes.

1. [Acyl-carrier-protein] acetyltransferase
   CoA + Myristoyl-ACP ⇌ Myristoyl-CoA + ACP  (cytosol)
   Genes: 1600_._19_._peg_._206

2. stearyl-ACP:[acyl-carrier-protein] transferase, EC 2.3.1.3
   CoA + H+ + Octodecanoyl-ACP ⇌ strcoa + ACP  (cytosol)
   Genes: 1600_._19_._peg_._206

3. 13-methyl-tetra-decanoyl-ACP:[acyl-carrier-protein] transferase, EC 2.3.1.0
   CoA + 2 H+ + 13-methyl-tetra-decanoyl-ACP ⇌ fa3coa + ACP  (cytosol)
   Genes: 1600_._19_._peg_._206

4. 2-methylbutanoyl-CoA:[acyl-carrier-protein] transferase, EC 2.3.1.0
   2-Methylbutyryl-CoA + ACP ⇌ CoA + H+ + 2-methylbutyryl-ACP  (cytosol)
   Genes: 1600_._19_._peg_._206

5. 4-methyl-3-oxo-hexanoyl-ACP:malonyl-[acyl-carrier-protein] C-acyltransferase (decarboxylating), EC 2.3.1.0
   Malonyl-acyl-carrierprotein- + 2-methylbutyryl-ACP → CO2 + ACP + 4-methyl-3-oxo-hexanoyl-ACP  (cytosol)
   Genes: 1600_._19_._peg_._204 and 1600_._19_._peg_._208

6. 2-methylpropionyl-CoA:[acyl-carrier-protein] transferase, EC 2.3.1.0
   Isobutyryl-CoA + ACP ⇌ CoA + H+ + isobutyryl-ACP  (cytosol)
   Genes: 1600_._19_._peg_._206

7. 2-methylpropionyl-ACP:malonyl-[acyl-carrier-protein] C-acyltransferase (decarboxylating), EC 2.3.1.0
   Malonyl-acyl-carrierprotein- + isobutyryl-ACP → CO2 + ACP + 4-methyl-3-oxo-pentanoyl-ACP  (cytosol)
   Genes: 1600_._19_._peg_._204 and 1600_._19_._peg_._208

8. 14-methyl-hexa-decanoyl-ACP:[acyl-carrier-protein] transferase, EC 2.3.1.0
   CoA + 2 H+ + 14-methyl-hexa-decanoyl-ACP ⇌ fa12coa + ACP  (cytosol)
   Genes: 1600_._19_._peg_._206

9. anteisoheptadecanoyl-glycerol-3-phosphate O-acyltransferase, EC 2.3.1.15
   Glycerol-3-phosphate + fa12coa → CoA + 1-anteisoheptadecanoyl-sn-glycerol 3-phosphate  (cytosol)

10. anteisoheptadecanoyl-1-acylglycerol-3-phosphate O-acyltransferase, EC 2.3.1.51
   fa12coa + 1-anteisoheptadecanoyl-sn-glycerol 3-phosphate → CoA + H+ + 1,2-dianteisoheptadecanoyl-sn-glycerol 3-phosphate  (cytosol)

11. anteisoheptadecanoyl-phosphatidate cytidylyltransferase, EC 2.7.7.41
   CTP + 1,2-dianteisoheptadecanoyl-sn-glycerol 3-phosphate ⇌ PPi + H+ + CDP-1,2-dianteisoheptadecanoylglycerol  (cytosol)
   Genes: 1600_._19_._peg_._797

12. anteisoheptadecanoyl-CDPdiacylglycerol-serine O-phosphatidyltransferase, EC 2.7.8.8
   L-Serine + CDP-1,2-dianteisoheptadecanoylglycerol → CMP + 2 H+ + Dianteisoheptadecanoylphosphatidylserine  (cytosol)

13. anteisoheptadecanoyl-phosphatidylserine decarboxylase, EC 4.1.1.65
   2 H+ + Dianteisoheptadecanoylphosphatidylserine → CO2 + Dianteisoheptadecanoylphosphatidylethanolamine  (cytosol)

14. GramPositiveBiomass auto biomass
   41.2914 ATP + 0.00793966 NAD + 0.00793966 NADP + 0.00793966 CoA + 0.00793966 FAD + 0.00793966 Pyridoxal phosphate + 0.00793966 S-Adenosyl-L-methionine + 0.261005 L-Glutamate + 0.00793966 Heme + 0.00793966 Mn2+ + 0.409331 Glycine + 0.00793966 Zn2+ + 0.267561 L-Alanine + 0.0424026 GTP + 0.323695 L-Lysine + 0.148326 L-Aspartate + 0.00793966 GSH + 0.00793966 Sulfate + 0.193398 L-Arginine + 0.0261242 CTP + 0.261005 L-Glutamine + 0.216753 L-Serine + 0.00793966 TPP + 0.00793966 Cu2+ + 0.113498 L-Methionine + 0.0282247 UTP + 0.00793966 Ca2+ + 0.0544956 L-Tryptophan + 0.176189 L-Phenylalanine + 41.257 H+ + 0.11104 L-Tyrosine + 0.056954 L-Cysteine + 0.00793966 Tetrahydrofolate + 0.00793966 Cl- + 0.34746 L-Leucine + 0.0175376 dATP + 0.00793966 Putrescine + 0.0819482 L-Histidine + 0.161028 L-Proline + 0.148326 L-Asparagine + 0.00793966 Co2+ + 0.307716 L-Valine + 0.186842 L-Threonine + 0.00793966 Calomide + 0.00793966 10-Formyltetrahydrofolate + 0.00793966 K+ + 0.00793966 Riboflavin + 0.00933997 dGTP + 0.00793966 Mg + 0.00793966 Spermidine + 0.270429 L-Isoleucine + 0.00793966 5-Methyltetrahydrofolate + 0.00933997 dCTP + 0.0175376 TTP + 0.00793966 Siroheme + 0.00180606 Bactoprenyl diphosphate + 0.00793966 Fe2+ + 0.00793966 fe3 + 0.00180606 tcam + 0.00793966 ACP + 0.00793966 2-Demethylmenaquinone 8 + 0.00793966 Menaquinone 8 + 0.00858713 phosphatidylethanolamine dioctadecanoyl + 0.00858713 Phosphatidylglycerol dioctadecanoyl + 0.00793966 Ubiquinone-8 + 0.00180606 Peptidoglycan polymer (n subunits) + 0.00180606 glycerol teichoic acid (n=45), linked, unsubstituted + 0.00180606 glycerol teichoic acid (n=45), linked, D-ala substituted + 0.00180606 glycerol teichoic acid (n=45), linked, glucose substituted + 0.00858713 Diisoheptadecanoylphosphatidylethanolamine + 0.00858713 Dianteisoheptadecanoylphosphatidylethanolamine + 0.00858713 Diisoheptadecanoylphosphatidylglycerol + 0.00858713 Dianteisoheptadecanoylphosphatidylglycerol + 0.00180606 Stearoyllipoteichoic acid (n=24), linked, unsubstituted + 0.00180606 Isoheptadecanoyllipoteichoic acid (n=24), linked, unsubstituted + 0.00180606 Anteisoheptadecanoyllipoteichoic acid (n=24), linked, unsubstituted + 0.00180606 Stearoyllipoteichoic acid (n=24), linked, glucose substituted + 0.00180606 Isoheptadecanoyllipoteichoic acid (n=24), linked, glucose substituted + 0.00180606 Anteisoheptadecanoyllipoteichoic acid (n=24), linked, glucose substituted + 0.00180606 Stearoyllipoteichoic acid (n=24), linked, N-acetyl-D-glucosamine + 0.00180606 Isoheptadecanoyllipoteichoic acid (n=24), linked, N-acetyl-D-glucosamine + 0.00180606 Anteisoheptadecanoyllipoteichoic acid (n=24), linked, N-acetyl-D-glucosamine + 0.00180606 Stearoyllipoteichoic acid (n=24), linked, D-alanine substituted + 0.00180606 Isoheptadecanoyllipoteichoic acid (n=24), linked, D-alanine substituted + 0.00180606 Anteisoheptadecanoyllipoteichoic acid (n=24), linked, D-alanine substituted + 0.00858713 Stearoylcardiolipin (B. subtilis) + 0.00858713 Isoheptadecanoylcardiolipin (B. subtilis) + 0.00858713 Anteisoheptadecanoylcardiolipin (B. subtilis) + Protein biosynthesis + DNA replication + RNA transcription → 45.354 H2O + 41.257 ADP + 41.2491 Phosphate + 0.184901 PPi + 0.00793966 Dimethylbenzimidazole + 0.00793966 Cobinamide + Biomass + 0.00793966 apo-ACP + 0.00722423 Peptidoglycan polymer (n-1 subunits)  (cytosol)

15. Peptidoglycan subunit synthesis
   Undecaprenyl-diphospho-N-acetylmuramoyl--N-acetylglucosamine-L-ala-D-glu-meso-2-6-diaminopimeloyl-D-ala-D-ala + Peptidoglycan polymer (n-1 subunits) ⇌ Bactoprenyl diphosphate + Peptidoglycan polymer (n subunits)  (cytosol)
   Genes: 1600_._19_._peg_._31 or 1600_._19_._peg_._32 or 1600_._19_._peg_._626

16. Teichoic acid (D-alanine substituted) export, EC 3.6.3.40
   Prenol-45n teichoic acid-alanine substituted + Peptidoglycan polymer (n-1 subunits) → H+ + Undecaprenylphosphate + glycerol teichoic acid (n=45), linked, D-ala substituted  (cytosol)

17. Teichoic acid (unsubstituted) export, EC 3.6.3.40
   Prenol-45n teichoic acid + Peptidoglycan polymer (n-1 subunits) → H+ + Undecaprenylphosphate + glycerol teichoic acid (n=45), linked, unsubstituted  (cytosol)

18. Teichoic acid (glucose substituted) export, EC 3.6.3.40
   Prenol-45n teichoic acid-glucose substituted + Peptidoglycan polymer (n-1 subunits) → H+ + Undecaprenylphosphate + glycerol teichoic acid (n=45), linked, glucose substituted  (cytosol)

19. anteisoheptadecanoyl-CDPdiacylglycerol:sn-glycerol-3-phosphate 3-phosphatidyltransferase, EC 2.7.8.5
   Glycerol-3-phosphate + CDP-1,2-dianteisoheptadecanoylglycerol → CMP + Dianteisoheptadecanoylphosphatidylglycerophosphate  (cytosol)

20. anteisoheptadecanoyl-Phosphatidylglycerophosphate phosphohydrolase, EC 3.1.3.27
   H2O + Dianteisoheptadecanoylphosphatidylglycerophosphate → Phosphate + H+ + Dianteisoheptadecanoylphosphatidylglycerol  (cytosol)

21. anteisoheptadecanoyl-cardiolipin synthase
   2 Dianteisoheptadecanoylphosphatidylglycerol → Glycerol + Anteisoheptadecanoylcardiolipin (B. subtilis)  (cytosol)

22. Glycerophosphodiester phosphodiesterase (Glycerophosphoglycerol), EC 3.1.4.46
   H2O + Glycerophosphoglycerol ⇌ H+ + Glycerol-3-phosphate + Glycerol  (cytosol)
   Genes: 1600_._19_._peg_._1023 or 1600_._19_._peg_._154 or 1600_._19_._peg_._247

23. isoheptadecanoyl-CDPdiacylglycerol:sn-glycerol-3-phosphate 3-phosphatidyltransferase, EC 2.7.8.5
   Glycerol-3-phosphate + CDP-1,2-diisoheptadecanoylglycerol → CMP + Diisoheptadecanoylphosphatidylglycerophosphate  (cytosol)

24. isoheptadecanoyl-Phosphatidylglycerophosphate phosphohydrolase, EC 3.1.3.27
   H2O + Diisoheptadecanoylphosphatidylglycerophosphate → Phosphate + H+ + Diisoheptadecanoylphosphatidylglycerol  (cytosol)

25. isoheptadecanoyl-cardiolipin synthase
   2 Diisoheptadecanoylphosphatidylglycerol → Glycerol + Isoheptadecanoylcardiolipin (B. subtilis)  (cytosol)

26. Lysophospholipase L1 (2-acylglycerophosphotidate, n-C18:0) (periplasm), EC 3.1.1.5
   H+ + Glycerol-3-phosphate + ocdca → H2O + 1-octadecanoyl-sn-glycerol 3-phosphate  (cytosol)

27. Phospholipase A2 (phosphatidate, n-C18:0) (periplasm), EC 3.1.1.4
   2 H+ + ocdca + 1-octadecanoyl-sn-glycerol 3-phosphate → H2O + 1,2-dioctadecanoyl-sn-glycerol 3-phosphate  (cytosol)

28. CDP-diacylglycerol synthetase (n-C18:0), EC 2.7.7.41
   CTP + 1,2-dioctadecanoyl-sn-glycerol 3-phosphate ⇌ PPi + H+ + CDP-1,2-dioctadecanoylglycerol  (cytosol)
   Genes: 1600_._19_._peg_._797

29. diacylglycerol kinase (n-C18:0), EC 2.7.1.107
   ADP + 1,2-dioctadecanoyl-sn-glycerol 3-phosphate → ATP + 1,2-Diacyl-sn-glycerol dioctadecanoyl  (cytosol)

30. stearoyl-UDP-glucosyltransferase (monoglucosyl)
   UDP-glucose + 1,2-Diacyl-sn-glycerol dioctadecanoyl → UDP + Monoglucosyl-1,2 distearoylglycerol  (cytosol)

31. stearoyl-UDP-glucosyltransferase (diglucosyl)
   UDP-glucose + Monoglucosyl-1,2 distearoylglycerol → UDP + Diglucosyl-1,2 distearoylglycerol  (cytosol)

32. stearoyl-lipoteichoic acid synthesis (n=24), linked, unsubstituted, EC 2.7.8.12
   24 CDPglycerol + Diglucosyl-1,2 distearoylglycerol → 24 CMP + 24 H+ + Stearoyllipoteichoic acid (n=24), linked, unsubstituted  (cytosol)

33. stearoyl-lipoteichoic acid synthesis (n=24), unlinked, D-alanine substituted
   24 ATP + 24 D-Alanine + Stearoyllipoteichoic acid (n=24), linked, unsubstituted → 24 PPi + 24 AMP + 48 H+ + Stearoyllipoteichoic acid (n=24), linked, D-alanine substituted  (cytosol)
   Genes: 1600_._19_._peg_._1116

34. stearoyl-lipoteichoic acid synthesis (n=24), linked, N-acetylglucosamine substituted, EC 2.7.8.-
   24 UDP-N-acetylglucosamine + Stearoyllipoteichoic acid (n=24), linked, unsubstituted → 24 UDP + Stearoyllipoteichoic acid (n=24), linked, N-acetyl-D-glucosamine  (cytosol)

35. stearoyl-lipoteichoic acid synthesis (n=24), linked, glucose substituted, EC 2.4.1.52
   24 UDP-glucose + Stearoyllipoteichoic acid (n=24), linked, unsubstituted → 24 UDP + Stearoyllipoteichoic acid (n=24), linked, glucose substituted  (cytosol)

36. isoheptadecanoyl-glycerol-3-phosphate O-acyltransferase, EC 2.3.1.15
   Glycerol-3-phosphate + fa11coa → CoA + 1-isoheptadecanoyl-sn-glycerol 3-phosphate  (cytosol)

37. isoheptadecanoyl-1-acylglycerol-3-phosphate O-acyltransferase, EC 2.3.1.51
   fa11coa + 1-isoheptadecanoyl-sn-glycerol 3-phosphate → CoA + H+ + 1,2-diisoheptadecanoyl-sn-glycerol 3-phosphate  (cytosol)

38. isoheptadecanoyl-phosphatidate cytidylyltransferase, EC 2.7.7.41
   CTP + 1,2-diisoheptadecanoyl-sn-glycerol 3-phosphate ⇌ PPi + H+ + CDP-1,2-diisoheptadecanoylglycerol  (cytosol)
   Genes: 1600_._19_._peg_._797

39. isoheptadecanoyl-CDPdiacylglycerol-serine O-phosphatidyltransferase, EC 2.7.8.8
   L-Serine + CDP-1,2-diisoheptadecanoylglycerol → CMP + 2 H+ + Diisoheptadecanoylphosphatidylserine  (cytosol)

40. isoheptadecanoyl-phosphatidylserine decarboxylase, EC 4.1.1.65
   2 H+ + Diisoheptadecanoylphosphatidylserine → CO2 + Diisoheptadecanoylphosphatidylethanolamine  (cytosol)

41. isoheptadecanoyl-Diacylglycerol kinase, EC 2.7.1.107
   ADP + 1,2-diisoheptadecanoyl-sn-glycerol 3-phosphate → ATP + 1,2-Diisoheptadecanoyl-sn-glycerol  (cytosol)

42. isoheptadecanoyl-UDP-glucosyltransferase (monoglucosyl)
   UDP-glucose + 1,2-Diisoheptadecanoyl-sn-glycerol → UDP + Monoglucosyl-1,2 diisoheptadecanoylglycerol  (cytosol)

43. isoheptadecanoyl-UDP-glucosyltransferase (diglucosyl)
   UDP-glucose + Monoglucosyl-1,2 diisoheptadecanoylglycerol → UDP + Diglucosyl-1,2 diisoheptadecanoylglycerol  (cytosol)

44. isoheptadecanoyl-lipoteichoic acid synthesis (n=24), linked, unsubstituted, EC 2.7.8.12
   24 CDPglycerol + Diglucosyl-1,2 diisoheptadecanoylglycerol → 24 CMP + 24 H+ + Isoheptadecanoyllipoteichoic acid (n=24), linked, unsubstituted  (cytosol)

45. isoheptadecanoyl-lipoteichoic acid synthesis (n=24), unlinked, D-alanine substituted
   24 ATP + 24 D-Alanine + Isoheptadecanoyllipoteichoic acid (n=24), linked, unsubstituted → 24 PPi + 24 AMP + 48 H+ + Isoheptadecanoyllipoteichoic acid (n=24), linked, D-alanine substituted  (cytosol)
   Genes: 1600_._19_._peg_._1116

46. isoheptadecanoyl-lipoteichoic acid synthesis (n=24), linked, N-acetylglucosamine substituted, EC 2.7.8.-
   24 UDP-N-acetylglucosamine + Isoheptadecanoyllipoteichoic acid (n=24), linked, unsubstituted → 24 UDP + Isoheptadecanoyllipoteichoic acid (n=24), linked, N-acetyl-D-glucosamine  (cytosol)

47. isoheptadecanoyl-lipoteichoic acid synthesis (n=24), linked, glucose substituted, EC 2.4.1.52
   24 UDP-glucose + Isoheptadecanoyllipoteichoic acid (n=24), linked, unsubstituted → 24 UDP + Isoheptadecanoyllipoteichoic acid (n=24), linked, glucose substituted  (cytosol)

48. anteisoheptadecanoyl-Diacylglycerol kinase, EC 2.7.1.107
   ADP + 1,2-dianteisoheptadecanoyl-sn-glycerol 3-phosphate → ATP + 1,2-Dianteisoheptadecanoyl-sn-glycerol  (cytosol)

49. anteisoheptadecanoyl-UDP-glucosyltransferase (monoglucosyl)
   UDP-glucose + 1,2-Dianteisoheptadecanoyl-sn-glycerol → UDP + Monoglucosyl-1,2 dianteisoheptadecanoylglycerol  (cytosol)

50. anteisoheptadecanoyl-UDP-glucosyltransferase (diglucosyl)
   UDP-glucose + Monoglucosyl-1,2 dianteisoheptadecanoylglycerol → UDP + Diglucosyl-1,2 dianteisoheptadecanoylglycerol  (cytosol)

51. anteisoheptadecanoyl-lipoteichoic acid synthesis (n=24), linked, unsubstituted, EC 2.7.8.12
   24 CDPglycerol + Diglucosyl-1,2 dianteisoheptadecanoylglycerol → 24 CMP + 24 H+ + Anteisoheptadecanoyllipoteichoic acid (n=24), linked, unsubstituted  (cytosol)

52. anteisoheptadecanoyl-lipoteichoic acid synthesis (n=24), unlinked, D-alanine substituted
   24 ATP + 24 D-Alanine + Anteisoheptadecanoyllipoteichoic acid (n=24), linked, unsubstituted → 24 PPi + 24 AMP + 48 H+ + Anteisoheptadecanoyllipoteichoic acid (n=24), linked, D-alanine substituted  (cytosol)
   Genes: 1600_._19_._peg_._1116

53. anteisoheptadecanoyl-lipoteichoic acid synthesis (n=24), linked, N-acetylglucosamine substituted, EC 2.7.8.-
   24 UDP-N-acetylglucosamine + Anteisoheptadecanoyllipoteichoic acid (n=24), linked, unsubstituted → 24 UDP + Anteisoheptadecanoyllipoteichoic acid (n=24), linked, N-acetyl-D-glucosamine  (cytosol)

54. anteisoheptadecanoyl-lipoteichoic acid synthesis (n=24), linked, glucose substituted, EC 2.4.1.52
   24 UDP-glucose + Anteisoheptadecanoyllipoteichoic acid (n=24), linked, unsubstituted → 24 UDP + Anteisoheptadecanoyllipoteichoic acid (n=24), linked, glucose substituted  (cytosol)

55. 12-methyl-tetra-decanoyl-ACP:[acyl-carrier-protein] transferase, EC 2.3.1.0
   CoA + 2 H+ + 12-methyl-tetra-decanoyl-ACP ⇌ fa4coa + ACP  (cytosol)
   Genes: 1600_._19_._peg_._206

56. 12-methyl-tridecanoyl-ACP:[acyl-carrier-protein] transferase, EC 2.3.1.0
   CoA + 2 H+ + 12-methyl-tridecanoyl-ACP ⇌ fa1coa + ACP  (cytosol)
   Genes: 1600_._19_._peg_._206

57. 15-methyl-hexa-decanoyl-ACP:[acyl-carrier-protein] transferase, EC 2.3.1.0
   CoA + 2 H+ + 15-methyl-hexa-decanoyl-ACP ⇌ fa11coa + ACP  (cytosol)
   Genes: 1600_._19_._peg_._206

58. 14-methyl-pentadecanoyl-ACP:[acyl-carrier-protein] transferase, EC 2.3.1.0
   CoA + 2 H+ + 14-methyl-pentadecanoyl-ACP ⇌ fa6coa + ACP  (cytosol)
   Genes: 1600_._19_._peg_._206

59. 3-methylbutanoyl-CoA:[acyl-carrier-protein] transferase, EC 2.3.1.0
   Isovaleryl-CoA + ACP ⇌ CoA + H+ + isovaleryl-ACP  (cytosol)
   Genes: 1600_._19_._peg_._206

60. 3-methylbutanoyl-ACP:malonyl-[acyl-carrier-protein] C-acyltransferase (decarboxylating), EC 2.3.1.0
   Malonyl-acyl-carrierprotein- + isovaleryl-ACP → CO2 + ACP + 5-methyl-3-oxo-hexanoyl-ACP  (cytosol)
   Genes: 1600_._19_._peg_._204 and 1600_._19_._peg_._208

61. 5-methyl-3-oxo-hexanoyl-ACP:NADP+ oxidoreductase, EC 1.1.1.0
   NADPH + H+ + 5-methyl-3-oxo-hexanoyl-ACP → NADP + 5-methyl-3-hydroxy-hexanoyl-ACP  (cytosol)

62. 5-methyl-3-hydroxy-hexanoyl-ACP hydro-lyase, EC 4.2.1.0
   5-methyl-3-hydroxy-hexanoyl-ACP → H2O + 5-methyl-trans-hex-2-enoyl-ACP  (cytosol)

63. 5-methyl-trans-hex-2-enoyl-ACP:NAD+ oxidoreductase (A-specific), EC 1.3.1.0
   NADH + H+ + 5-methyl-trans-hex-2-enoyl-ACP → NAD + 5-methyl-hexanoyl-ACP  (cytosol)

64. 5-methyl-hexanoyl-ACP:malonyl-[acyl-carrier-protein] C-acyltransferase (decarboxylating), EC 2.3.1.0
   Malonyl-acyl-carrierprotein- + 5-methyl-hexanoyl-ACP → CO2 + ACP + 7-methyl-3-oxo-octanoyl-ACP  (cytosol)
   Genes: 1600_._19_._peg_._204 and 1600_._19_._peg_._208

65. 7-methyl-3-oxo-octanoyl-ACP:NADP+ oxidoreductase, EC 1.1.1.0
   NADPH + H+ + 7-methyl-3-oxo-octanoyl-ACP → NADP + 7-methyl-3-hydroxy-octanoyl-ACP  (cytosol)

66. 7-methyl-3-hydroxy-octanoyl-ACP hydro-lyase, EC 4.2.1.0
   7-methyl-3-hydroxy-octanoyl-ACP → H2O + 7-methyl-trans-oct-2-enoyl-ACP  (cytosol)

67. 7-methyl-trans-oct-2-enoyl-ACP:NAD+ oxidoreductase (A-specific), EC 1.3.1.0
   NADH + H+ + 7-methyl-trans-oct-2-enoyl-ACP → NAD + 7-methyl-octanoyl-ACP  (cytosol)

68. 7-methyl-octanoyl-ACP:malonyl-[acyl-carrier-protein] C-acyltransferase (decarboxylating), EC 2.3.1.0
   Malonyl-acyl-carrierprotein- + 7-methyl-octanoyl-ACP → CO2 + ACP + 9-methyl-3-oxo-decanoyl-ACP  (cytosol)
   Genes: 1600_._19_._peg_._204 and 1600_._19_._peg_._208

69. 9-methyl-3-oxo-decanoyl-ACP:NADP+ oxidoreductase, EC 1.1.1.0
   NADPH + H+ + 9-methyl-3-oxo-decanoyl-ACP → NADP + 9-methyl-3-hydroxy-decanoyl-ACP  (cytosol)

70. 9-methyl-3-hydroxy-decanoyl-ACP hydro-lyase, EC 4.2.1.0
   9-methyl-3-hydroxy-decanoyl-ACP → H2O + 9-methyl-trans-dec-2-enoyl-ACP  (cytosol)

71. 9-methyl-trans-dec-2-enoyl-ACP:NAD+ oxidoreductase (A-specific), EC 1.3.1.0
   NADH + H+ + 9-methyl-trans-dec-2-enoyl-ACP → NAD + 9-methyl-decanoyl-ACP  (cytosol)

72. 9-methyl-decanoyl-ACP:malonyl-[acyl-carrier-protein] C-acyltransferase (decarboxylating), EC 2.3.1.0
   Malonyl-acyl-carrierprotein- + 9-methyl-decanoyl-ACP → CO2 + ACP + 11-methyl-3-oxo-dodecanoyl-ACP  (cytosol)
   Genes: 1600_._19_._peg_._204 and 1600_._19_._peg_._208

73. 11-methyl-3-oxo-dodecanoyl-ACP:NADP+ oxidoreductase, EC 1.1.1.0
   NADPH + H+ + 11-methyl-3-oxo-dodecanoyl-ACP → NADP + 11-methyl-3-hydroxy-dodecanoyl-ACP  (cytosol)

74. 11-methyl-3-hydroxy-dodecanoyl-ACP hydro-lyase, EC 4.2.1.0
   11-methyl-3-hydroxy-dodecanoyl-ACP → H2O + 11-methyl-trans-dodec-2-enoyl-ACP  (cytosol)

75. 11-methyl-trans-dodec-2-enoyl-ACP:NAD+ oxidoreductase (A-specific), EC 1.3.1.0
   NADH + H+ + 11-methyl-trans-dodec-2-enoyl-ACP → NAD + 11-methyl-dodecanoyl-ACP  (cytosol)

76. 11-methyl-dodecanoyl-ACP:malonyl-[acyl-carrier-protein] C-acyltransferase (decarboxylating), EC 2.3.1.0
   Malonyl-acyl-carrierprotein- + 11-methyl-dodecanoyl-ACP → CO2 + ACP + 13-methyl-3-oxo-tetra-decanoyl-ACP  (cytosol)
   Genes: 1600_._19_._peg_._204 and 1600_._19_._peg_._208

77. 13-methyl-3-oxo-tetra-decanoyl-ACP:NADP+ oxidoreductase, EC 1.1.1.0
   NADPH + H+ + 13-methyl-3-oxo-tetra-decanoyl-ACP → NADP + 13-methyl-3-hydroxy-tetra-decanoyl-ACP  (cytosol)

78. 13-methyl-3-hydroxy-tetra-decanoyl-ACP hydro-lyase, EC 4.2.1.0
   13-methyl-3-hydroxy-tetra-decanoyl-ACP → H2O + 13-methyl-trans-tetra-dec-2-enoyl-ACP  (cytosol)

79. 13-methyl-trans-tetra-dec-2-enoyl-ACP:NAD+ oxidoreductase (A-specific), EC 1.3.1.0
   NADH + H+ + 13-methyl-trans-tetra-dec-2-enoyl-ACP → NAD + 13-methyl-tetra-decanoyl-ACP  (cytosol)

80. 13-methyl-tetra-decanoyl-ACP:malonyl-[acyl-carrier-protein] C-acyltransferase (decarboxylating), EC 2.3.1.0
   Malonyl-acyl-carrierprotein- + 13-methyl-tetra-decanoyl-ACP → CO2 + ACP + 15-methyl-3-oxo-hexa-decanoyl-ACP  (cytosol)
   Genes: 1600_._19_._peg_._204 and 1600_._19_._peg_._208

81. 15-methyl-3-oxo-hexa-decanoyl-ACP:NADP+ oxidoreductase, EC 1.1.1.0
   NADPH + H+ + 15-methyl-3-oxo-hexa-decanoyl-ACP → NADP + 15-methyl-3-hydroxy-hexa-decanoyl-ACP  (cytosol)

82. 15-methyl-3-hydroxy-hexa-decanoyl-ACP hydro-lyase, EC 4.2.1.0
   15-methyl-3-hydroxy-hexa-decanoyl-ACP → H2O + 15-methyl-trans-hexa-dec-2-enoyl-ACP  (cytosol)

83. 15-methyl-trans-hexa-dec-2-enoyl-ACP:NAD+ oxidoreductase (A-specific), EC 1.3.1.0
   NADH + H+ + 15-methyl-trans-hexa-dec-2-enoyl-ACP → NAD + 15-methyl-hexa-decanoyl-ACP  (cytosol)

84. 4-methyl-3-oxo-hexanoyl-ACP:NADP+ oxidoreductase, EC 1.1.1.0
   NADPH + H+ + 4-methyl-3-oxo-hexanoyl-ACP → NADP + 4-methyl-3-hydroxy-hexanoyl-ACP  (cytosol)

85. 4-methyl-3-hydroxy-hexanoyl-ACP hydro-lyase, EC 4.2.1.0
   4-methyl-3-hydroxy-hexanoyl-ACP → H2O + 4-methyl-trans-hex-2-enoyl-ACP  (cytosol)

86. 4-methyl-trans-hex-2-enoyl-ACP:NAD+ oxidoreductase (A-specific), EC 1.3.1.0
   NADH + H+ + 4-methyl-trans-hex-2-enoyl-ACP → NAD + 4-methyl-hexanoyl-ACP  (cytosol)

87. 4-methyl-hexanoyl-ACP:malonyl-[acyl-carrier-protein] C-acyltransferase (decarboxylating), EC 2.3.1.0
   Malonyl-acyl-carrierprotein- + 4-methyl-hexanoyl-ACP → CO2 + ACP + 6-methyl-3-oxo-octanoyl-ACP  (cytosol)
   Genes: 1600_._19_._peg_._204 and 1600_._19_._peg_._208

88. 6-methyl-3-oxo-octanoyl-ACP:NADP+ oxidoreductase, EC 1.1.1.0
   NADPH + H+ + 6-methyl-3-oxo-octanoyl-ACP → NADP + 6-methyl-3-hydroxy-octanoyl-ACP  (cytosol)

89. 6-methyl-3-hydroxy-octanoyl-ACP hydro-lyase, EC 4.2.1.0
   6-methyl-3-hydroxy-octanoyl-ACP → H2O + 6-methyl-trans-oct-2-enoyl-ACP  (cytosol)

90. 6-methyl-trans-oct-2-enoyl-ACP:NAD+ oxidoreductase (A-specific), EC 1.3.1.0
   NADH + H+ + 6-methyl-trans-oct-2-enoyl-ACP → NAD + 6-methyl-octanoyl-ACP  (cytosol)

91. 6-methyl-octanoyl-ACP:malonyl-[acyl-carrier-protein] C-acyltransferase (decarboxylating), EC 2.3.1.0
   Malonyl-acyl-carrierprotein- + 6-methyl-octanoyl-ACP → CO2 + ACP + 8-methyl-3-oxo-decanoyl-ACP  (cytosol)
   Genes: 1600_._19_._peg_._204 and 1600_._19_._peg_._208

92. 8-methyl-3-oxo-decanoyl-ACP:NADP+ oxidoreductase, EC 1.1.1.0
   NADPH + H+ + 8-methyl-3-oxo-decanoyl-ACP → NADP + 8-methyl-3-hydroxy-decanoyl-ACP  (cytosol)

93. 8-methyl-3-hydroxy-decanoyl-ACP hydro-lyase, EC 4.2.1.0
   8-methyl-3-hydroxy-decanoyl-ACP → H2O + 8-methyl-trans-dec-2-enoyl-ACP  (cytosol)

94. 8-methyl-trans-dec-2-enoyl-ACP:NAD+ oxidoreductase (A-specific), EC 1.3.1.0
   NADH + H+ + 8-methyl-trans-dec-2-enoyl-ACP → NAD + 8-methyl-decanoyl-ACP  (cytosol)

95. 8-methyl-decanoyl-ACP:malonyl-[acyl-carrier-protein] C-acyltransferase (decarboxylating), EC 2.3.1.0
   Malonyl-acyl-carrierprotein- + 8-methyl-decanoyl-ACP → CO2 + ACP + 10-methyl-3-oxo-dodecanoyl-ACP  (cytosol)
   Genes: 1600_._19_._peg_._204 and 1600_._19_._peg_._208

96. 10-methyl-3-oxo-dodecanoyl-ACP:NADP+ oxidoreductase, EC 1.1.1.0
   NADPH + H+ + 10-methyl-3-oxo-dodecanoyl-ACP → NADP + 10-methyl-3-hydroxy-dodecanoyl-ACP  (cytosol)

97. 10-methyl-3-hydroxy-dodecanoyl-ACP hydro-lyase, EC 4.2.1.0
   10-methyl-3-hydroxy-dodecanoyl-ACP → H2O + 10-methyl-trans-dodec-2-enoyl-ACP  (cytosol)